m9-EX_glc__D_e10.0-EX_gly_e3.33Context_Model (extrevaro/e-merlin): Nitrogen metabolism
Organism: Escherichia coli str. K-12 substr. MG1655
7 reactions and 14 genes.
The model file names no subsystems; reactions are grouped by the subsystem or pathway that their identifiers have in BiGG, VMH, KEGG or MetaCyc, so a group may be only a fragment of its pathway.

reaction | equation | compartment | EC | gene rule | PMID
ALLTN: Allantoinase | Allantoin + H2O => Allantoate + H+ | cytosol | 3.5.2.5 | allB [b0512] | -
CBMKr: Carbamate kinase | ATP C10H12N5O13P3 + CO2 + Ammonium <=> ADP C10H12N5O10P2 + Carbamoyl phosphate + 2 H+ | cytosol | 2.7.2.2 | yahI [b0323] or ybcF [b0521] or yqeA [b2874] | -
CYNTAH: Cyanate aminohydrolase | Cyanate + 3 H+ + Bicarbonate => 2 CO2 + Ammonium | cytosol | 4.2.1.104 | cynS [b0340] | -
NO3R1bpp: Nitrate reductase (Ubiquinol-8) | Nitrate [periplasm] + Ubiquinol-8 [cytosol] => H2O [periplasm] + Nitrite [periplasm] + Ubiquinone-8 [cytosol] | several | - | napC [b2202] and napB [b2203] and napH [b2204] and napG [b2205] and napA [b2206] | -
NTRIR3pp: Nitrite Reductase (Ubiquinole-8, periplasm) | 2 H+ [periplasm] + Nitrite [periplasm] + 3 Ubiquinol-8 [cytosol] => 2 H2O [periplasm] + Ammonium [periplasm] + 3 Ubiquinone-8 [cytosol] | several | - | nrfA [b4070] and nrfB [b4071] and nrfC [b4072] and nrfD [b4073] | -
NTRIR4pp: Nitrite Reductase (Menaquinole-8, periplasm) | 2 H+ [periplasm] + 3 Menaquinol 8 [cytosol] + Nitrite [periplasm] => 2 H2O [periplasm] + 3 Menaquinone 8 [cytosol] + Ammonium [periplasm] | several | - | nrfA [b4070] and nrfB [b4071] and nrfC [b4072] and nrfD [b4073] | -
NO3R2bpp: Nitrate reductase (Menaquinol-8) (periplasm) | Menaquinol 8 [cytosol] + Nitrate [periplasm] => H2O [periplasm] + Menaquinone 8 [cytosol] + Nitrite [periplasm] | several | 1.7.99.4 | napC [b2202] and napB [b2203] and napA [b2206] | -

Genes: allB, yahI, ybcF, yqeA, cynS, napC, napB, napH, napG, napA, nrfA, nrfB, nrfC, nrfD